agita_genomic (mishakula-group/Dechloromonas_agitata_GSM): ascorbate glutathione cycle
Organism: an organism or community that the file does not name
3 reactions and 1 gene.

1. rxn02280 (rxn02280_c0), EC 1.11.1.11
   2 H+-c0 + 2 Ascorbate radical → L-Ascorbate-c0 + Dehydroascorbate-c0  (cytosol)

2. L-Ascorbate:hydrogen-peroxide oxidoreductase (rxn00444_c0), EC 1.11.1.11
   H2O2-c0 + L-Ascorbate-c0 → 2 H2O-c0 + Dehydroascorbate-c0  (cytosol)

3. Glutathione:dehydroascorbate oxidoreductase (rxn00821_c0), EC 1.8.5.1
   L-Ascorbate-c0 + Oxidized glutathione-c0 → 2 GSH-c0 + Dehydroascorbate-c0  (cytosol)
   Genes: NZ_KI912532_1_1842137_1842661